Fatty acid biosynthesis in Agathobacter rectalis DSM 17629
Subsystem of 657318.4 (emmamglass/PATHGENN), a genome-scale metabolic model of Agathobacter rectalis DSM 17629. It holds 36 reactions and 12 genes.
The model file names no subsystems; reactions are grouped by the subsystem or pathway that their identifiers have in BiGG, VMH, KEGG or MetaCyc, so a group may be only a fragment of its pathway.
The model names genes by KEGG entries, such as llf:BCR17_02615. These are probably homologs, not this organism's own genes.

reaction | equation | compartment | EC | gene rule | PMID
rxn31253_c: 2enoyl-acp reductase (c4:0) | Butyryl-ACP + NAD <-> But-2-enoyl-[acyl-carrier protein] + NADH + 2 H+ | cytosol | 1.3.1.9, 2.3.1.86 | llf:BCR17_02615 or ere:EUBREC_3147 | -
rxn31321_c: Crotonoyl-[Acyl-Carrier-Protein] Hydratase | (R)-3-Hydroxybutanoyl-[acyl-carrier protein] <-> H2O + But-2-enoyl-[acyl-carrier protein] | cytosol | 4.2.1.58 | ert:EUR_06170 | -
rxn31275_c: C-acyltransferase(decarboxylating, oxoacyl- and enoyl-reducing) | NAD + Myristoyl-ACP <-> (2E)-Tetradecenoyl-[acp] + NADH + 2 H+ | cytosol | 1.3.1.9, 2.3.1.86 | llf:BCR17_02615 or ere:EUBREC_3147 | -
rxn31326_c: Fatty-Acid Synthase | HMA <-> H2O + (2E)-Tetradecenoyl-[acp] | cytosol | 2.3.1.85, 2.3.1.86, 4.2.1.59 | ert:EUR_06170 | -
rxn25749_c: Trans Dodec-2-Enoyl-[Acp] Reductase | Dodecanoyl-ACP + NAD <-> (2E)-Dodecenoyl-[acp] + NADH + 2 H+ | cytosol | 1.3.1.9, 2.3.1.86 | llf:BCR17_02615 or ere:EUBREC_3147 | -
rxn31325_c: Fatty-Acid Synthase | D-3-Hydroxydodecanoyl-[acp] <-> H2O + (2E)-Dodecenoyl-[acp] | cytosol | 2.3.1.85, 2.3.1.86, 4.2.1.58 | ert:EUR_06170 | -
rxn31277_c: 2enoyl-acp reductase (c16:0) | hexadecanoyl-acp + NAD <-> (2E)-Hexadecenoyl-[acp] + NADH + H+ | cytosol | 1.3.1.9, 2.3.1.86 | llf:BCR17_02615 or ere:EUBREC_3147 | -
rxn31327_c: Fatty-Acid Synthase | R-3-hydroxypalmitoyl-acyl-carrierprotein- + 2 H+ <-> H2O + (2E)-Hexadecenoyl-[acp] | cytosol | 2.3.1.85, 2.3.1.86, 4.2.1.61 | ert:EUR_06170 | -
rxn25746_c: Trans Oct-2-Enoyl-[Acp] Reductase | Octanoyl-ACP + NAD <-> (2E)-Octenoyl-[acp] + NADH + H+ | cytosol | 1.3.1.9, 2.3.1.86 | llf:BCR17_02615 or ere:EUBREC_3147 | -
rxn31323_c: Fatty-Acid Synthase | (R)-3-Hydroxyoctanoyl-[acyl-carrier protein] <-> H2O + (2E)-Octenoyl-[acp] | cytosol | 2.3.1.85, 2.3.1.86, 4.2.1.58 | ert:EUR_06170 | -
rxn31272_c: 2enoyl-acp reductase (c10:0) | Decanoyl-ACP + NAD <-> (2E)-Decenoyl-[acp] + NADH + 2 H+ | cytosol | 1.3.1.9, 2.3.1.86 | llf:BCR17_02615 or ere:EUBREC_3147 | -
rxn31324_c: Fatty-Acid Synthase | (R)-3-Hydroxydecanoyl-[acyl-carrier protein] <-> H2O + H+ + (2E)-Decenoyl-[acp] | cytosol | 2.3.1.85, 2.3.1.86, 4.2.1.58 | ert:EUR_06170 | -
rxn25745_c: Trans Hex-2-Enoyl-[Acp]-Reductase | Hexanoyl-ACP + NAD <-> (2E)-Hexenoyl-[acp] + NADH + H+ | cytosol | 1.3.1.9, 2.3.1.86 | llf:BCR17_02615 or ere:EUBREC_3147 | -
rxn31322_c: Fatty-Acid Synthase | D-3-Hydroxyhexanoyl-[acp] <-> H2O + (2E)-Hexenoyl-[acp] | cytosol | 2.3.1.85, 2.3.1.86, 4.2.1.58 | ert:EUR_06170 | -
rxn34727_c: Fatty-Acyl-Acp Hydrolase (N-C8:0) | H2O + Octanoyl-ACP <-> octanoate + H+ + ACP | cytosol | 3.1.2.-, 3.1.2.14 | ert:EUR_03270 | -
rxn34719_c: Fatty-Acyl-Acp Hydrolase (N-C10:0) | H2O + Decanoyl-ACP <-> Decanoate + H+ + ACP | cytosol | 3.1.2.-, 3.1.2.14 | ert:EUR_03270 | -
rxn37968_c: 3.1.2.21-RXN | H2O + Dodecanoyl-ACP <-> ddca + H+ + ACP | cytosol | 3.1.2.14, 3.1.2.21 | ert:EUR_03270 | -
rxn30156_c: FabD | H+ + Malonyl-CoA + ACP <-> Malonyl-acyl-carrierprotein- + CoA | cytosol | 2.3.1.39, 2.3.1.85, 2.3.1.86 | ert:EUR_06140 | -
rxn38482_c: 3-oxo-hexanoyl-[acyl-carrier protein] synthase | Butyryl-ACP + Malonyl-acyl-carrierprotein- <-> CO2 + 3-Oxohexanoyl-[acp] + ACP | cytosol | 2.3.1.179, 2.3.1.180, 2.3.1.41 | ert:EUR_06160 | -
rxn38484_c: 3-Hydroxyhexanoyl-[Acyl-Carrier Protein] Reductase | NADP + D-3-Hydroxyhexanoyl-[acp] <-> 3-Oxohexanoyl-[acp] + NADPH | cytosol | 1.1.1.100, 2.3.1.85, 2.3.1.86 | rum:CK1_08630 or ere:EUBREC_3145 or ert:EUR_08150 | -
rxn31276_c: 3-oxoacyl-[acyl-carrier-protein] synthase | Myristoyl-ACP + Malonyl-acyl-carrierprotein- <-> CO2 + 3-oxohexadecanoyl-acp + ACP | cytosol | 2.3.1.179, 2.3.1.180, 2.3.1.41 | ert:EUR_06160 | -
rxn31257_c: (3R)-3-Hydroxypalmitoyl-[acyl-carrier-protein]:NADP+ oxidoreductase | NADP + 2 H+ + R-3-hydroxypalmitoyl-acyl-carrierprotein- <-> 3-oxohexadecanoyl-acp + NADPH | cytosol | 1.1.1.100, 2.3.1.85, 2.3.1.86 | rum:CK1_08630 or ere:EUBREC_3145 or ert:EUR_08150 | -
rxn38486_c: 3-oxo-decanoyl-[acyl-carrier protein] synthase | Octanoyl-ACP + Malonyl-acyl-carrierprotein- <-> CO2 + 3-oxodecanoyl-acp + ACP | cytosol | 2.3.1.179, 2.3.1.180, 2.3.1.41 | ert:EUR_06160 | -
rxn31255_c: (3R)-3-Hydroxydecanoyl-[acyl-carrier-protein]:NADP+ oxidoreductase | NADP + (R)-3-Hydroxydecanoyl-[acyl-carrier protein] <-> 3-oxodecanoyl-acp + NADPH + H+ | cytosol | 1.1.1.100, 2.3.1.85, 2.3.1.86 | rum:CK1_08630 or ere:EUBREC_3145 or ert:EUR_08150 | -
rxn38490_c: Beta-Ketoacyl-Acp Synthetase | Dodecanoyl-ACP + Malonyl-acyl-carrierprotein- <-> CO2 + 3-oxotetradecanoyl-acp + ACP | cytosol | 2.3.1.179, 2.3.1.180, 2.3.1.41 | ert:EUR_06160 | -
rxn38492_c: 3-Oxo-Meristoyl-[Acyl-Carrier Protein] Reductase | NADP + HMA <-> 3-oxotetradecanoyl-acp + NADPH | cytosol | 1.1.1.100, 2.3.1.85, 2.3.1.86 | rum:CK1_08630 or ere:EUBREC_3145 or ert:EUR_08150 | -
rxn38485_c: 3-oxo-octanoyl-[acyl-carrier protein] synthase | H+ + Hexanoyl-ACP + Malonyl-acyl-carrierprotein- <-> CO2 + 3-oxooctanoyl-acp + ACP | cytosol | 2.3.1.179, 2.3.1.180, 2.3.1.41 | ert:EUR_06160 | -
rxn31256_c: (3R)-3-Hydroxyoctanoyl-[acyl-carrier-protein]:NADP+ oxidoreductase | NADP + (R)-3-Hydroxyoctanoyl-[acyl-carrier protein] <-> 3-oxooctanoyl-acp + NADPH + H+ | cytosol | 1.1.1.100, 2.3.1.85, 2.3.1.86 | rum:CK1_08630 or ere:EUBREC_3145 or ert:EUR_08150 | -
rxn37965_c: Acetoacetyl-[Acyl-Carrier Protein] Synthase | Acetyl-ACP + Malonyl-acyl-carrierprotein- <-> CO2 + Acetoacetyl-ACP + ACP | cytosol | 2.3.1.179, 2.3.1.180, 2.3.1.41 | ert:EUR_06160 | -
rxn31254_c: (3R)-3-Hydroxybutanoyl-[acyl-carrier protein]:NADP+ oxidoreductase | NADP + (R)-3-Hydroxybutanoyl-[acyl-carrier protein] <-> Acetoacetyl-ACP + NADPH | cytosol | 1.1.1.100, 2.3.1.85, 2.3.1.86 | rum:CK1_08630 or ere:EUBREC_3145 or ert:EUR_08150 | -
rxn38487_c: 3-oxo-dodecanoyl-[acyl-carrier protein] synthase | Decanoyl-ACP + Malonyl-acyl-carrierprotein- <-> CO2 + 3-oxododecanoyl-acp + ACP | cytosol | 2.3.1.179, 2.3.1.180, 2.3.1.41 | ert:EUR_06160 | -
rxn38489_c: 3-Oxo-Dodecanoyl-[Acyl-Carrier Protein] Reductase | NADP + D-3-Hydroxydodecanoyl-[acp] <-> 3-oxododecanoyl-acp + NADPH | cytosol | 1.1.1.100, 2.3.1.85, 2.3.1.86 | rum:CK1_08630 or ere:EUBREC_3145 or ert:EUR_08150 | -
rxn30096_c: 3-Oxoacyl-[Acyl-Carrier-Protein] Synthase Homolog | H+ + hexadecanoyl-acp + Malonyl-acyl-carrierprotein- <-> 3-Oxostearoyl-[acp] + CO2 + ACP | cytosol | 2.3.1.-, 2.3.1.179, 2.3.1.41 | ert:EUR_06160 | -
rxn38011_c: ACCOACr | ATP + Acetyl-CoA + H2CO3 -> ADP + Phosphate + H+ + Malonyl-CoA | cytosol | 6.4.1.2 | lfr:LC40_0226 | -
rxn06033_c: Oleoyl-[acyl-carrier-protein] hydrolase | H2O + hexadecanoyl-acp -> Palmitate + ACP | cytosol | 2.3.1.85, 3.1.2.14 | - | -
rxn37337_c: Acyl-Coenzyme A Ligase | ATP + CoA + Palmitate -> PPi + AMP + H+ + Palmitoyl-CoA | cytosol | 6.2.1.3 | ert:EUR_20600 or bgm:CAL15_20670 | -

Genes: llf:BCR17_02615, ere:EUBREC_3147, ert:EUR_03270, ert:EUR_20600, bgm:CAL15_20670, ert:EUR_06140, ert:EUR_06170, rum:CK1_08630, ere:EUBREC_3145, ert:EUR_08150, ert:EUR_06160, lfr:LC40_0226